Model Exported from COBRA Toolbox (emilpaulitz/PCM): terpenoid backbone biosynthesis, MEP/DOXP pathway
Organism: Arabidopsis thaliana
6 reactions and 13 genes.

- NADP+ + 2-C-Methyl-D-erythritol_4-phosphate ⇌ NADPH + H+, proton + 1-Deoxy-D-xylulose_5-phosphate in the chloroplast. 1-deoxy-D-xylulose-5-phosphate_isomeroreductase (EC 1.1.1.267), encoded by LOC117904933 or LOC117905066 or lcl_NC_048447.1_prot_XP_034673646.1_456 or lcl_NC_048447.1_prot_XP_034673835.1_447. Rhea 13717, 13718; KEGG R05688; MetaNetX MNXR153413.
- Pyruvate + H+, proton + Glyceraldehyde 3-phosphate → CO2, carbon dioxide + 1-Deoxy-D-xylulose_5-phosphate in the chloroplast. 1-deoxy-D-xylulose-5-phosphate_synthase (EC 2.2.1.7), encoded by LOC117914961 or LOC117917406 or LOC117925298 or LOC117925299 or LOC117925629 or lcl_NC_048435.1_prot_XP_034686383.1_517. Rhea 12605, 12606; KEGG R05636; MetaNetX MNXR153417.
- Cytidine triphosphate + H+, proton + 2-C-Methyl-D-erythritol_4-phosphate ⇌ Diphosphate, Pyrophosphate + 4-Cytidine_5-diphospho-2-C-methyl-D-erythritol in the chloroplast. 2-C-methyl-D-erythritol 4-phosphate cytidylyltransferase (EC 2.7.7.60), encoded by LOC117926138. Rhea 13429, 13430; KEGG R05633; MetaNetX MNXR153215.
- Adenosine 5-triphosphate + 4-Cytidine_5-diphospho-2-C-methyl-D-erythritol → Adenosine 5-diphosphate + H+, proton + 2-Phospho-4-cytidine_5-diphospho-2-C-methyl-D-erythritol in the chloroplast. CDP-ME_kinase (EC 2.7.1.148), encoded by LOC117916071. Rhea 18437, 18438; KEGG R05634; MetaNetX MNXR153163.
- H+, proton + 2 Reduced ferredoxin + 2-C-Methyl-D-erythritol 2 4-cyclodiphosphate → H2O, water + 2 Oxidized ferredoxin + [PR0101] 1-Hydroxy-2-methyl-2-butenyl_4-diphosphate in the chloroplast. (E)-4-hydroxy-3-methylbut-2-enyl-diphosphate synthase (EC 1.17.7.1), encoded by lcl_NC_048436.1_prot_XP_034688253.1_1580. KEGG R08689; MetaNetX MNXR196167.
- [PR0101] Isopentenyl_diphosphate + Dimethylallyl_diphosphate → Diphosphate, Pyrophosphate + Geranyl_diphosphate in the chloroplast. dimethylallyltranstransferase_d0 (EC 2.5.1.1), no gene assigned. Rhea 22408, 22409; KEGG R01658; MetaNetX MNXR97512.

Genes: LOC117914961, LOC117917406, LOC117925298, LOC117925299, LOC117925629, lcl_NC_048435.1_prot_XP_034686383.1_517, LOC117904933, LOC117905066, lcl_NC_048447.1_prot_XP_034673646.1_456, lcl_NC_048447.1_prot_XP_034673835.1_447, LOC117926138, LOC117916071, lcl_NC_048436.1_prot_XP_034688253.1_1580